One subsystem of Path2Models BMID000000142177, a genome-scale metabolic model of Listeria monocytogenes SLCC2378: 2 reactions and 2 genes.
The model assigns no subsystems; reactions are grouped by the KEGG pathway of their KEGG reaction, so a group may be only a fragment of its pathway. Arrows are two-way because the pipeline did not curate directions.

- H(+) + CoA + (3S)-3-hydroxy-3-methylglutaryl-CoA(5-) ⇌ acetoacetyl-CoA(4-) + H2O + acetyl-CoA(4-) in the intracellular. acetyl-CoA:acetoacetyl-CoA C-acetyltransferase (thioester-hydrolysing, carboxymethyl-forming) (EC 2.3.3.10, 4.1.3.5), encoded by LMOSLCC2378_1431. KEGG R01978.
- CoA + acetoacetyl-CoA(4-) ⇌ 2 acetyl-CoA(4-) in the intracellular. Acetyl-CoA:acetyl-CoA C-acetyltransferase (EC 2.3.1.16, 2.3.1.9), encoded by LMOSLCC2378_1430. KEGG R00238.

Genes: LMOSLCC2378_1430, LMOSLCC2378_1431

Subsystem: Synthesis and degradation of ketone bodies